Phenylalanine metabolism - Staphylococcus aureus subsp. aureus ST228/18583 (MRSA)
KEGG pathway sauy00360
Organism: Staphylococcus aureus subsp. aureus ST228/18583 (MRSA) (Prokaryotes > Bacteria > Bacilli > Staphylococcus)
Genes are placed on KEGG's reference pathway by orthology. The organism may not use every step.
Class: Metabolism > Amino acid metabolism

Reactions:
Phenylpyruvate <=> L-Phenylalanine. L-Phenylalanine + 2-Oxoglutarate <=> Phenylpyruvate + L-Glutamate (R00694, EC 2.6.1.9). Catalysed by histidinol-phosphate aminotransferase: hisC (SAI8T7_1005620), SAI8T7_1020070.
D-Phenylalanine <=> Phenylpyruvate. D-Phenylalanine + 2-Oxoglutarate <=> Phenylpyruvate + D-Glutamate (R01582, EC 2.6.1.21). Catalysed by D-alanine transaminase: dat (SAI8T7_1012860).

Compounds on the reference map, across all species:
Pyruvate; Acetyl-CoA; Succinate; L-Phenylalanine; L-Tyrosine; Acetaldehyde; Succinyl-CoA; Fumarate; Phenylpyruvate; trans-Cinnamate; Benzoyl-CoA; Phenylacetyl-CoA; 2-Hydroxy-2,4-pentadienoate; Phenylacetaldehyde; 4-Hydroxyphenylacetate; 3-(2-Hydroxyphenyl)propanoate; trans-2-Hydroxycinnamate; alpha-Oxo-benzeneacetic acid; 3-Oxoadipyl-CoA; D-Phenylalanine; 2-Phenylacetamide; 2-Hydroxy-3-phenylpropenoate; N-Acetyl-L-phenylalanine; 4-Hydroxy-2-oxopentanoate; 3-(2,3-Dihydroxyphenyl)propanoate; Phenylacetylglutamine; 2-Hydroxy-6-oxonona-2,4-diene-1,9-dioate; Phenethylamine; 3-Hydroxyphenylacetate; Phenylacetylglycine; Phenyllactate; Phenylpropanoate; 2-Hydroxyphenylacetate; Phenylethyl alcohol; 2,6-Dihydroxyphenylacetate; Phenylacetic acid; 3-(3-Hydroxyphenyl)propanoic acid; cis-3-(Carboxy-ethyl)-3,5-cyclo-hexadiene-1,2-diol; trans-3-Hydroxycinnamate; cis-3-(3-Carboxyethenyl)-3,5-cyclohexadiene-1,2-diol; trans-2,3-Dihydroxycinnamate; 2-Hydroxy-6-ketononatrienedioate; 5-Carboxy-2-pentenoyl-CoA; (3S)-3-Hydroxyadipyl-CoA; Phenylglyoxylyl-CoA; 3-Oxo-5,6-dehydrosuberyl-CoA; 3-Oxo-5,6-dehydrosuberyl-CoA semialdehyde; 2-Oxepin-2(3H)-ylideneacetyl-CoA; 2-(1,2-Epoxy-1,2-dihydrophenyl)acetyl-CoA; Polyporic acid

Related pathways:
Glycolysis / Gluconeogenesis; Citrate cycle (TCA cycle); Tyrosine metabolism; Benzoate degradation; Phenylalanine, tyrosine and tryptophan biosynthesis; Styrene degradation
